Transport in an organism or community that the file does not name (part 1 of 3)
Subsystem of S23_minglc_871_04-11-2021 (andreas-wagner-uzh/community-assembly-2022), a genome-scale metabolic model of an organism or community that the file does not name. It holds 775 reactions.
The model file names no subsystems; reactions are grouped by the subsystem or pathway that their identifiers have in BiGG, VMH, KEGG or MetaCyc, so a group may be only a fragment of its pathway.

reaction | equation | compartment | EC | gene rule | PMID
ijo1366_T_ECOLI_1392_14GLUCANtexi | 14glucan [extracellular space] -> 14glucan [periplasm] | several | - | - | -
ijo1366_T_ECOLI_1393_14GLUCANabcpp | 14glucan [periplasm] + H2O [cytosol] + ATP [cytosol] -> 14glucan [cytosol] + ADP [cytosol] + Phosphate [cytosol] + H+ [cytosol] | several | - | - | -
ijo1366_T_ECOLI_2034_SULFACtex | sulfac [extracellular space] <-> sulfac [periplasm] | several | - | - | -
ijo1366_T_ECOLI_1633_SULFACabcpp | H2O [cytosol] + ATP [cytosol] + sulfac [periplasm] -> ADP [cytosol] + Phosphate [cytosol] + H+ [cytosol] + Sulfoacetate [cytosol] | several | - | - | -
ECOLI_1464_ACOLIPAtex_nottransport | acolipa [periplasm] -> acolipa [extracellular space] | several | - | - | -
ijo1366_T_ECOLI_1935_MALDtex | D-Malate [extracellular space] <-> D-Malate [periplasm] | several | - | - | -
ijo1366_T_ECOLI_1367_MALDt2_2pp | 2 H+ [periplasm] + D-Malate [periplasm] -> 2 H+ [cytosol] + mal-D [cytosol] | several | - | - | -
ijo1366_T_ECOLI_1818_GLYCAtex | Glycerate [extracellular space] <-> Glycerate [periplasm] | several | - | - | -
ijo1366_T_ECOLI_1819_GLYCAt2rpp | H+ [periplasm] + Glycerate [periplasm] <-> H+ [cytosol] + glyc-R [cytosol] | several | - | - | -
ijo1366_T_ECOLI_1544_CTBTabcpp | H2O [cytosol] + ATP [cytosol] + 4-(Trimethylammonio)but-2-enoate [periplasm] -> ADP [cytosol] + Phosphate [cytosol] + H+ [cytosol] + 4-(Trimethylammonio)but-2-enoate [cytosol] | several | - | - | -
ijo1366_T_ECOLI_1677_CTBTt2rpp | H+ [periplasm] + 4-(Trimethylammonio)but-2-enoate [periplasm] <-> H+ [cytosol] + 4-(Trimethylammonio)but-2-enoate [cytosol] | several | - | - | -
ijo1366_T_ECOLI_1603_PA181abcpp | H2O [cytosol] + ATP [cytosol] + 1,2-dioctadec-11-enoyl-sn-glycerol 3-phosphate [cytosol] -> ADP [cytosol] + Phosphate [cytosol] + H+ [cytosol] + pa181 [periplasm] | several | - | - | -
ijo1366_T_ECOLI_1693_DAMPtex | dAMP [extracellular space] <-> dAMP [periplasm] | several | - | - | -
ijo1366_T_ECOLI_1997_ORNtex | 2,5-Diaminopentanoate [extracellular space] <-> 2,5-Diaminopentanoate [periplasm] | several | - | - | -
ijo1366_T_ECOLI_1596_ORNabcpp | H2O [cytosol] + ATP [cytosol] + 2,5-Diaminopentanoate [periplasm] -> ADP [cytosol] + Phosphate [cytosol] + H+ [cytosol] + orn [cytosol] | several | - | - | -
ijo1366_T_ECOLI_1996_PTRCORNt7pp | ptrc [periplasm] + orn [cytosol] <-> Putrescine [cytosol] + 2,5-Diaminopentanoate [periplasm] | several | - | - | -
ijo1366_T_ECOLI_1510_ARGORNt7pp | arg-L [periplasm] + orn [cytosol] <-> L-Arginine [cytosol] + 2,5-Diaminopentanoate [periplasm] | several | - | - | -
ijo1366_T_ECOLI_1507_ARGt3pp | L-Arginine [cytosol] + H+ [periplasm] -> arg-L [periplasm] + H+ [cytosol] | several | - | - | -
ijo1366_T_ECOLI_1508_ARGtex | arg-L [extracellular space] <-> arg-L [periplasm] | several | - | - | -
ijo1366_T_ECOLI_1509_ARGabcpp | H2O [cytosol] + ATP [cytosol] + arg-L [periplasm] -> ADP [cytosol] + Phosphate [cytosol] + L-Arginine [cytosol] + H+ [cytosol] | several | - | - | -
ijo1366_T_ECOLI_1476_ARGAGMt7pp | arg-L [periplasm] + agm [cytosol] <-> L-Arginine [cytosol] + agm [periplasm] | several | - | - | -
ijo1366_T_ECOLI_1477_AGMtex | agm [extracellular space] <-> agm [periplasm] | several | - | - | -
ijo1366_T_ECOLI_1763_FUMtex | Fumarate [extracellular space] <-> Fumarate [periplasm] | several | - | - | -
ijo1366_T_ECOLI_1764_FUMt2_2pp | 2 H+ [periplasm] + Fumarate [periplasm] -> 2 H+ [cytosol] + fum [cytosol] | several | - | - | -
T_ECOLI_1766_SUCFUMtpp | Succinate [cytosol] + Fumarate [periplasm] <-> succ [periplasm] + fum [cytosol] | several | - | - | -
ijo1366_T_ECOLI_2032_SUCCtex | Succinate [extracellular space] <-> succ [periplasm] | several | - | - | -
ijo1366_T_ECOLI_1373_SUCCt2_2pp | succ [periplasm] + 2 H+ [periplasm] -> Succinate [cytosol] + 2 H+ [cytosol] | several | - | - | -
ijo1366_T_ECOLI_2031_TARTRt7pp | Succinate [cytosol] + tartr-L [periplasm] <-> succ [periplasm] + tartr-L [cytosol] | several | - | - | -
ijo1366_T_ECOLI_1377_SUCCt2_3pp | succ [periplasm] + 3 H+ [periplasm] -> Succinate [cytosol] + 3 H+ [cytosol] | several | - | - | -
ijo1366_T_ECOLI_1879_SUCCt3pp | Succinate [cytosol] + H+ [periplasm] -> succ [periplasm] + H+ [cytosol] | several | - | - | -
ijo1366_T_ECOLI_1658_CITt7pp | Succinate [cytosol] + cit [periplasm] -> succ [periplasm] + Citrate [cytosol] | several | - | - | -
Citrate transport out via proton antiport (periplasm) | H+ [periplasm] + Citrate [cytosol] -> H+ [cytosol] + cit [periplasm] | several | - | - | -
ijo1366_T_ECOLI_1657_CITtex | cit [extracellular space] <-> cit [periplasm] | several | - | - | -
ijo1366_T_ECOLI_1765_FUMt2_3pp | 3 H+ [periplasm] + Fumarate [periplasm] -> 3 H+ [cytosol] + fum [cytosol] | several | - | - | -
ijo1366_T_ECOLI_1940_MALTPTtexi | maltpt [extracellular space] -> maltpt [periplasm] | several | - | - | -
ijo1366_T_ECOLI_1584_MALTPTabcpp | H2O [cytosol] + ATP [cytosol] + maltpt [periplasm] -> ADP [cytosol] + Phosphate [cytosol] + H+ [cytosol] + Maltopentaose [cytosol] | several | - | - | -
ijo1366_T_ECOLI_1410_2AGPE181tipp | 2agpe181 [periplasm] -> 2-Acyl-sn-glycero-3-phosphoethanolamine (n-C18:1) [cytosol] | several | - | - | -
ijo1366_T_ECOLI_1426_2AGPA160tipp | 2hdecg3p [periplasm] -> 2-hexadecanoyl-sn-glycerol 3-phosphate [cytosol] | several | - | - | -
ijo1366_T_ECOLI_2022_SBTtex | Sorbitol [extracellular space] <-> Sorbitol [periplasm] | several | - | - | -
ijo1366_T_ECOLI_2001_SBTptspp | Phosphoenolpyruvate [cytosol] + Sorbitol [periplasm] -> Pyruvate [cytosol] + sbt6p [cytosol] | several | - | - | -
ijo1366_T_ECOLI_1874_PYRt2rpp | pyr [periplasm] + H+ [periplasm] <-> Pyruvate [cytosol] + H+ [cytosol] | several | - | - | -
ijo1366_T_ECOLI_2009_PPALtpp | Propanal [cytosol] <-> Propanal [periplasm] | several | - | - | -
ijo1366_T_ECOLI_2010_PPALtex | ppal [extracellular space] <-> Propanal [periplasm] | several | - | - | -
ijo1366_T_ECOLI_2014_PROGLYtex | progly [extracellular space] <-> progly [periplasm] | several | - | - | -
ijo1366_T_ECOLI_1628_PROGLYabcpp | H2O [cytosol] + ATP [cytosol] + progly [periplasm] -> ADP [cytosol] + Phosphate [cytosol] + H+ [cytosol] + L-Prolinylglycine [cytosol] | several | - | - | -
ijo1366_T_ECOLI_1737_FE3DCITtonex | H+ [periplasm] + fe3dcit [extracellular space] -> H+ [cytosol] + fe3dcit [periplasm] | several | - | - | -
ijo1366_T_ECOLI_1553_FE3DCITabcpp | H2O [cytosol] + ATP [cytosol] + fe3dcit [periplasm] -> ADP [cytosol] + Phosphate [cytosol] + H+ [cytosol] + 2 Citrate [cytosol] + fe3 [cytosol] | several | - | - | -
ijo1366_T_ECOLI_2064_UREAtex | urea [extracellular space] <-> urea [periplasm] | several | - | - | -
ijo1366_T_ECOLI_2065_UREAtpp | urea [periplasm] <-> urea [cytosol] | several | - | - | -
ijo1366_T_ECOLI_1998_OROTtex | orot [extracellular space] <-> orot [periplasm] | several | - | - | -
ijo1366_T_ECOLI_1372_OROTt2_2pp | 2 H+ [periplasm] + orot [periplasm] -> 2 H+ [cytosol] + orot [cytosol] | several | - | - | -
ijo1366_T_ECOLI_1460_ACMUMtex | acmum [extracellular space] -> acmum [periplasm] | several | - | - | -
ijo1366_T_ECOLI_1461_ACMUMptspp | Phosphoenolpyruvate [cytosol] + acmum [periplasm] -> Pyruvate [cytosol] + N-acetylmuramate 6-phosphate [cytosol] | several | - | - | -
ijo1366_T_ECOLI_1929_LCTStex | lcts [extracellular space] <-> LACT [periplasm] | several | - | - | -
ijo1366_T_ECOLI_1853_LCTStpp | H+ [periplasm] + LACT [periplasm] <-> H+ [cytosol] + LACT [cytosol] | several | - | - | -
ijo1366_T_ECOLI_1852_LCTSt3ipp | H+ [periplasm] + LACT [cytosol] -> H+ [cytosol] + LACT [periplasm] | several | - | - | -
ijo1366_T_ECOLI_1903_H2St1pp | H2S [cytosol] -> h2s [periplasm] | several | - | - | -
ijo1366_T_ECOLI_1904_H2Stex | h2s [extracellular space] <-> h2s [periplasm] | several | - | - | -
ijo1366_T_ECOLI_1957_MMETtex | mmet [extracellular space] <-> mmet [periplasm] | several | - | - | -
ijo1366_T_ECOLI_1860_MMETt2pp | H+ [periplasm] + mmet [periplasm] -> H+ [cytosol] + mmet [cytosol] | several | - | - | -
ijo1366_T_ECOLI_1947_MANGLYCtex | manglyc [extracellular space] <-> manglyc [periplasm] | several | - | - | -
ijo1366_T_ECOLI_1948_MANGLYCptspp | Phosphoenolpyruvate [cytosol] + manglyc [periplasm] -> Pyruvate [cytosol] + 2(alpha-D-Mannosyl-6-phosphate)-D-glycerate [cytosol] | several | - | - | -
ijo1366_T_ECOLI_1761_FUCtex | fuc-L [extracellular space] <-> fuc-L [periplasm] | several | - | - | -
ijo1366_T_ECOLI_1762_FUCtpp | H+ [periplasm] + fuc-L [periplasm] <-> H+ [cytosol] + fuc-L [cytosol] | several | - | - | -
ijo1366_T_ECOLI_1800_GLCNtex | glcn [extracellular space] <-> glcn [periplasm] | several | - | - | -
ijo1366_T_ECOLI_1801_GLCNt2rpp | H+ [periplasm] + glcn [periplasm] <-> H+ [cytosol] + glcn [cytosol] | several | - | - | -
ijo1366_T_ECOLI_2033_SUCRtex | sucr [extracellular space] <-> sucr [periplasm] | several | - | - | -
ijo1366_T_ECOLI_2002_SUCptspp | Phosphoenolpyruvate [cytosol] + sucr [periplasm] -> Pyruvate [cytosol] + suc6p [cytosol] | several | - | - | -
ijo1366_T_ECOLI_1543_CRNabcpp | H2O [cytosol] + ATP [cytosol] + crn [periplasm] -> ADP [cytosol] + Phosphate [cytosol] + H+ [cytosol] + crn [cytosol] | several | - | - | -
ijo1366_T_ECOLI_1674_CRNt2rpp | H+ [periplasm] + crn [periplasm] <-> H+ [cytosol] + crn [cytosol] | several | - | - | -
ijo1366_T_ECOLI_2007_PNTOtex | pnto-R [extracellular space] <-> pnto-R [periplasm] | several | - | - | -
ijo1366_T_ECOLI_1969_PNTOt4pp | pnto-R [periplasm] + na1 [periplasm] -> pnto-R [cytosol] + na1 [cytosol] | several | - | - | -
ijo1366_T_ECOLI_1864_NAt3pp | H+ [periplasm] + na1 [cytosol] -> H+ [cytosol] + na1 [periplasm] | several | - | - | -
ijo1366_T_ECOLI_1813_GLYt4pp | gly [periplasm] + na1 [periplasm] -> Glycine [cytosol] + na1 [cytosol] | several | - | - | -
ijo1366_GLYt2pp_copy2 | gly [periplasm] + H+ [periplasm] <-> Glycine [cytosol] + H+ [cytosol] | several | - | - | -
ijo1366_T_ECOLI_1369_NAt3_2pp | 2 H+ [periplasm] + na1 [cytosol] -> 2 H+ [cytosol] + na1 [periplasm] | several | - | - | -
ijo1366_T_ECOLI_1810_GLUt4pp | glu-L [periplasm] + na1 [periplasm] -> L-Glutamate [cytosol] + na1 [cytosol] | several | - | - | -
ijo1366_T_ECOLI_1809_GLUt2rpp | glu-L [periplasm] + H+ [periplasm] <-> L-Glutamate [cytosol] + H+ [cytosol] | several | - | - | -
ijo1366_T_ECOLI_1440_GLUABUTt7pp | glu-L [periplasm] + 4abut [cytosol] <-> L-Glutamate [cytosol] + 4abut [periplasm] | several | - | - | -
ijo1366_T_ECOLI_1442_ABUTt2pp | H+ [periplasm] + 4abut [periplasm] -> H+ [cytosol] + 4abut [cytosol] | several | - | - | -
ijo1366_T_ECOLI_1441_ABUTtex | 4abut [extracellular space] <-> 4abut [periplasm] | several | - | - | -
ijo1366_T_ECOLI_1375_NAt3_1p5pp | 3 H+ [periplasm] + 2 na1 [cytosol] -> 3 H+ [cytosol] + 2 na1 [periplasm] | several | - | - | -
ijo1366_T_ECOLI_1972_SERt4pp | ser-L [periplasm] + na1 [periplasm] -> L-Serine [cytosol] + na1 [cytosol] | several | - | - | -
ijo1366_T_ECOLI_1877_SERt2rpp | ser-L [periplasm] + H+ [periplasm] <-> L-Serine [cytosol] + H+ [cytosol] | several | - | - | -
ijo1366_T_ECOLI_1647_CAt6pp | Ca2+ [cytosol] + na1 [periplasm] <-> ca2 [periplasm] + na1 [cytosol] | several | - | - | -
ijo1366_T_ECOLI_1648_CA2tex | ca2 [extracellular space] <-> ca2 [periplasm] | several | - | - | -
ijo1366_T_ECOLI_1448_ACt4pp | ac [periplasm] + na1 [periplasm] -> Acetate [cytosol] + na1 [cytosol] | several | - | - | -
ijo1366_T_ECOLI_1447_ACt2rpp | ac [periplasm] + H+ [periplasm] <-> Acetate [cytosol] + H+ [cytosol] | several | - | - | -
ijo1366_T_ECOLI_1827_GLYCLTt4pp | glyclt [periplasm] + na1 [periplasm] -> glyclt [cytosol] + na1 [cytosol] | several | - | - | -
ijo1366_T_ECOLI_1826_GLYCLTt2rpp | H+ [periplasm] + glyclt [periplasm] <-> H+ [cytosol] + glyclt [cytosol] | several | - | - | -
ijo1366_T_ECOLI_1971_PROt4pp | pro-L [periplasm] + na1 [periplasm] -> L-Proline [cytosol] + na1 [cytosol] | several | - | - | -
ijo1366_T_ECOLI_1871_PROt2rpp | H+ [periplasm] + pro-L [periplasm] <-> H+ [cytosol] + L-Proline [cytosol] | several | - | - | -
ijo1366_T_ECOLI_1970_PPAt4pp | ppa [periplasm] + na1 [periplasm] -> ppa [cytosol] + na1 [cytosol] | several | - | - | -
ijo1366_T_ECOLI_1973_THRt4pp | thr-L [periplasm] + na1 [periplasm] -> L-Threonine [cytosol] + na1 [cytosol] | several | - | - | -
ijo1366_T_ECOLI_1880_THRt2pp | H+ [periplasm] + L-Threonine [cytosol] -> H+ [cytosol] + thr-L [periplasm] | several | - | - | -
ijo1366_T_ECOLI_1636_THRabcpp | H2O [cytosol] + ATP [cytosol] + thr-L [periplasm] -> ADP [cytosol] + Phosphate [cytosol] + H+ [cytosol] + L-Threonine [cytosol] | several | - | - | -
ijo1366_T_ECOLI_1881_THRt2rpp | H+ [periplasm] + thr-L [periplasm] <-> H+ [cytosol] + L-Threonine [cytosol] | several | - | - | -
ijo1366_T_ECOLI_2039_THRtex | thr-L [extracellular space] <-> thr-L [periplasm] | several | - | - | -
ijo1366_T_ECOLI_1918_INOSTt4pp | inost [periplasm] + na1 [periplasm] -> inost [cytosol] + na1 [cytosol] | several | - | - | -
ijo1366_T_ECOLI_1487_ALAt4pp | L-Alanine [periplasm] + na1 [periplasm] -> L-Alanine [cytosol] + na1 [cytosol] | several | - | - | -
ijo1366_ALAt2pp_copy2 | L-Alanine [periplasm] + H+ [periplasm] <-> L-Alanine [cytosol] + H+ [cytosol] | several | - | - | -
ijo1366_T_ECOLI_1806_GLCUR1Ptex | glcur1p [extracellular space] <-> glcur1p [periplasm] | several | - | - | -
ijo1366_T_ECOLI_1785_GALTtex | galt [extracellular space] <-> galt [periplasm] | several | - | - | -
ijo1366_T_ECOLI_1786_GALTptspp | Phosphoenolpyruvate [cytosol] + galt [periplasm] -> Pyruvate [cytosol] + galt1p [cytosol] | several | - | - | -
ijo1366_T_ECOLI_1772_G3PStex | g3ps [extracellular space] <-> g3ps [periplasm] | several | - | - | -
ijo1366_T_ECOLI_1563_G3PSabcpp | H2O [cytosol] + ATP [cytosol] + g3ps [periplasm] -> ADP [cytosol] + Phosphate [cytosol] + H+ [cytosol] + g3ps [cytosol] | several | - | - | -
T_ECOLI_254_DM_4HBA | 4hba [cytosol] -> 4hba [extracellular space] | several | - | - | -
ijo1366_T_ECOLI_1615_PG161abcpp | H2O [cytosol] + ATP [cytosol] + Phosphatidylglycerol (dihexadec-9-enoyl, n-C16:1) [cytosol] -> ADP [cytosol] + Phosphate [cytosol] + H+ [cytosol] + pg161 [periplasm] | several | - | - | -
ijo1366_T_ECOLI_1457_ACGAM1Ptex | acgam1p [extracellular space] <-> acgam1p [periplasm] | several | - | - | -
ijo1366_T_ECOLI_2074_Zn2tex | zn2 [extracellular space] <-> Zn2+ [periplasm] | several | - | - | -
ijo1366_T_ECOLI_1642_ZNabcpp | H2O [cytosol] + ATP [cytosol] + Zn2+ [periplasm] -> ADP [cytosol] + Phosphate [cytosol] + Zn2+ [cytosol] + H+ [cytosol] | several | - | - | -
ijo1366_T_ECOLI_1896_ZN2t3pp | Zn2+ [cytosol] + H+ [periplasm] -> Zn2+ [periplasm] + H+ [cytosol] | several | - | - | -
ijo1366_T_ECOLI_2075_ZN2tpp | Zn2+ [periplasm] -> Zn2+ [cytosol] | several | - | - | -
ijo1366_T_ECOLI_1641_ZN2abcpp | H2O [cytosol] + ATP [cytosol] + Zn2+ [cytosol] -> ADP [cytosol] + Phosphate [cytosol] + Zn2+ [periplasm] + H+ [cytosol] | several | - | - | -
ijo1366_T_ECOLI_1723_ETHAtex | etha [extracellular space] <-> etha [periplasm] | several | - | - | -
ijo1366_T_ECOLI_1724_ETHAt2pp | H+ [periplasm] + etha [periplasm] -> H+ [cytosol] + etha [cytosol] | several | - | - | -
ijo1366_T_ECOLI_1598_PA140abcpp | H2O [cytosol] + ATP [cytosol] + 1,2-ditetradecanoyl-sn-glycerol 3-phosphate [cytosol] -> ADP [cytosol] + Phosphate [cytosol] + H+ [cytosol] + pa140 [periplasm] | several | - | - | -
ijo1366_T_ECOLI_1414_2AGPG160tipp | 2agpg160 [periplasm] -> 2-Acyl-sn-glycero-3-phosphoglycerol (n-C16:0) [cytosol] | several | - | - | -
ijo1366_T_ECOLI_1455_ACGAtex | acgam [extracellular space] <-> acgam [periplasm] | several | - | - | -
ijo1366_T_ECOLI_1456_ACGAptspp | Phosphoenolpyruvate [cytosol] + acgam [periplasm] -> Pyruvate [cytosol] + acgam6p [cytosol] | several | - | - | -
ijo1366_T_ECOLI_1725_ETHSO3tex | ethso3 [extracellular space] <-> ethso3 [periplasm] | several | - | - | -
ijo1366_T_ECOLI_1550_ETHSO3abcpp | H2O [cytosol] + ATP [cytosol] + ethso3 [periplasm] -> ADP [cytosol] + Phosphate [cytosol] + H+ [cytosol] + Ethanesulfonate [cytosol] | several | - | - | -
ijo1366_T_ECOLI_1750_FORtex | for [extracellular space] <-> for [periplasm] | several | - | - | -
ECOLI_1752_FDH4pp_nottransport | for [periplasm] + 2 H+ [cytosol] + Q [cytosol] -> CO2 [cytosol] + H+ [periplasm] + QH2 [cytosol] | several | - | - | -
ijo1366_ECOLI_1987_NO3R1bpp_nottransport | Nitrate [periplasm] + QH2 [cytosol] -> H2O [periplasm] + Nitrite [periplasm] + Q [cytosol] | several | - | - | -
ijo1366_T_ECOLI_1366_NTRIR4pp | 2 H+ [periplasm] + Nitrite [periplasm] + 3 Menaquinol [cytosol] -> 2 H2O [periplasm] + 3 mql7 [cytosol] + nh4 [periplasm] | several | - | - | -
ijo1366_T_ECOLI_1360_HYD2pp | 2 H+ [cytosol] + H2 [cytosol] + mql7 [cytosol] -> 2 H+ [periplasm] + Menaquinol [cytosol] | several | - | - | -
ijo1366_ECOLI_1709_DMSOR1pp_nottransport | Menaquinol [cytosol] + DMSO [periplasm] -> H2O [periplasm] + Methyl sulfide [periplasm] + mql7 [cytosol] | several | - | - | -
ijo1366_T_ECOLI_1707_DMStex | dms [extracellular space] <-> Methyl sulfide [periplasm] | several | - | - | -
ijo1366_T_ECOLI_1379_NADH17pp | NADH [cytosol] + 4 H+ [cytosol] + mql7 [cytosol] -> NAD [cytosol] + 3 H+ [periplasm] + Menaquinol [cytosol] | several | - | - | -
ijo1366_ECOLI_1963_NO3R2bpp_nottransport | Nitrate [periplasm] + Menaquinol [cytosol] -> H2O [periplasm] + Nitrite [periplasm] + mql7 [cytosol] | several | - | - | -
ijo1366_T_ECOLI_1866_NO2t2rpp | H+ [periplasm] + Nitrite [periplasm] <-> H+ [cytosol] + no2 [cytosol] | several | - | - | -
ijo1366_T_ECOLI_1984_NO3t7pp | no2 [cytosol] + Nitrate [periplasm] -> Nitrite [periplasm] + no3 [cytosol] | several | - | - | -
ijo1366_T_ECOLI_1371_NTRIR3pp | 2 H+ [periplasm] + Nitrite [periplasm] + 3 QH2 [cytosol] -> 2 H2O [periplasm] + 3 Q [cytosol] + nh4 [periplasm] | several | - | - | -
ijo1366_ECOLI_1798_GLCDpp_nottransport | H2O [periplasm] + glc-D [periplasm] + Q [cytosol] -> H+ [periplasm] + glcn [periplasm] + QH2 [cytosol] | several | - | - | -
ijo1366_T_ECOLI_1378_CYTBO3_4pp | 0.5 O2 [cytosol] + 4 H+ [cytosol] + QH2 [cytosol] -> H2O [cytosol] + 4 H+ [periplasm] + Q [cytosol] | several | - | - | -
ijo1366_T_ECOLI_1380_NADH16pp | NADH [cytosol] + 4 H+ [cytosol] + Q [cytosol] -> NAD [cytosol] + 3 H+ [periplasm] + QH2 [cytosol] | several | - | - | -
ijo1366_T_ECOLI_1365_NO3R1pp | 2 H+ [cytosol] + no3 [cytosol] + QH2 [cytosol] -> H2O [cytosol] + 2 H+ [periplasm] + no2 [cytosol] + Q [cytosol] | several | - | - | -
ijo1366_T_ECOLI_1361_HYD1pp | 2 H+ [cytosol] + H2 [cytosol] + Q [cytosol] -> 2 H+ [periplasm] + QH2 [cytosol] | several | - | - | -
ijo1366_T_ECOLI_1359_CYTBDpp | 0.5 O2 [cytosol] + 2 H+ [cytosol] + QH2 [cytosol] -> H2O [cytosol] + 2 H+ [periplasm] + Q [cytosol] | several | - | - | -
Formate dehydrogenase (quinone-8) (periplasm) | for [periplasm] + 2 H+ [cytosol] + Q [cytosol] -> co2 [periplasm] + H+ [periplasm] + QH2 [cytosol] | several | - | - | -
ijo1366_T_ECOLI_1985_NO2tex | no2 [extracellular space] <-> Nitrite [periplasm] | several | - | - | -
ijo1366_T_ECOLI_1364_NO3R2pp | 2 H+ [cytosol] + no3 [cytosol] + Menaquinol [cytosol] -> H2O [cytosol] + 2 H+ [periplasm] + no2 [cytosol] + mql7 [cytosol] | several | - | - | -
ECOLI_1751_FDH5pp_nottransport | for [periplasm] + 2 H+ [cytosol] + mql7 [cytosol] -> CO2 [cytosol] + H+ [periplasm] + Menaquinol [cytosol] | several | - | - | -
ijo1366_T_ECOLI_1363_CYTBD2pp | 0.5 O2 [cytosol] + 2 H+ [cytosol] + Menaquinol [cytosol] -> H2O [cytosol] + 2 H+ [periplasm] + mql7 [cytosol] | several | - | - | -
Formate Dehydrogenase (menaquinone-8) (periplasm) | for [periplasm] + 2 H+ [cytosol] + mql7 [cytosol] -> co2 [periplasm] + H+ [periplasm] + Menaquinol [cytosol] | several | - | - | -
ijo1366_ECOLI_1863_TMAOR1pp_nottransport | H+ [periplasm] + tmao [periplasm] + Menaquinol [cytosol] -> H2O [periplasm] + tma [periplasm] + mql7 [cytosol] | several | - | - | -
ijo1366_T_ECOLI_2043_TMAtex | tma [extracellular space] <-> tma [periplasm] | several | - | - | -
ijo1366_T_ECOLI_1753_FORt2pp | for [periplasm] + H+ [periplasm] -> for [cytosol] + H+ [cytosol] | several | - | - | -
ijo1366_T_ECOLI_1749_FORtppi | for [cytosol] -> for [periplasm] | several | - | - | -
ijo1366_T_ECOLI_1823_GLYC3Ptex | glyc3p [extracellular space] <-> glyc3p [periplasm] | several | - | - | -
ijo1366_T_ECOLI_1569_GLYC3Pabcpp | H2O [cytosol] + ATP [cytosol] + glyc3p [periplasm] -> ADP [cytosol] + Phosphate [cytosol] + H+ [cytosol] + Glycerol-3-phosphate [cytosol] | several | - | - | -
ijo1366_T_ECOLI_1824_GLYC3Pt6pp | Phosphate [cytosol] + glyc3p [periplasm] -> Phosphate [periplasm] + Glycerol-3-phosphate [cytosol] | several | - | - | -
ijo1366_T_ECOLI_1976_NH4tex | nh4 [extracellular space] <-> nh4 [periplasm] | several | - | - | -
ijo1366_T_ECOLI_1730_FALDtex | fald [extracellular space] <-> fald [periplasm] | several | - | - | -
ijo1366_T_ECOLI_1731_FALDtpp | fald [periplasm] <-> Formaldehyde [cytosol] | several | - | - | -
ijo1366_T_ECOLI_2016_PSERtex | pser-L [extracellular space] <-> pser-L [periplasm] | several | - | - | -
ijo1366_T_ECOLI_1936_MALtex | mal-L [extracellular space] <-> mal-L [periplasm] | several | - | - | -
ijo1366_T_ECOLI_1376_MALt2_3pp | 3 H+ [periplasm] + mal-L [periplasm] -> 3 H+ [cytosol] + L-Malate [cytosol] | several | - | - | -
L-malate transport out via proton antiport (periplasm) | H+ [periplasm] + L-Malate [cytosol] -> H+ [cytosol] + mal-L [periplasm] | several | - | - | -
ijo1366_T_ECOLI_1368_MALt2_2pp | 2 H+ [periplasm] + mal-L [periplasm] -> 2 H+ [cytosol] + L-Malate [cytosol] | several | - | - | -
ijo1366_T_ECOLI_1650_CBL1tonex | H+ [periplasm] + cbl1 [extracellular space] -> H+ [cytosol] + cbl1 [periplasm] | several | - | - | -
ijo1366_T_ECOLI_1525_CBL1abcpp | H2O [cytosol] + ATP [cytosol] + cbl1 [periplasm] -> ADP [cytosol] + Phosphate [cytosol] + H+ [cytosol] + cbl1 [cytosol] | several | - | - | -
ijo1366_T_ECOLI_1687_CYStex | cys-L [extracellular space] <-> cys-L [periplasm] | several | - | - | -
ijo1366_T_ECOLI_1549_CYSabcpp | H2O [cytosol] + ATP [cytosol] + cys-L [periplasm] -> ADP [cytosol] + Phosphate [cytosol] + H+ [cytosol] + L-Cysteine [cytosol] | several | - | - | -
ijo1366_T_ECOLI_1548_CYSabc2pp | H2O [cytosol] + ATP [cytosol] + L-Cysteine [cytosol] -> ADP [cytosol] + Phosphate [cytosol] + H+ [cytosol] + cys-L [periplasm] | several | - | - | -
ijo1366_T_ECOLI_1686_CYStpp | L-Cysteine [cytosol] -> cys-L [periplasm] | several | - | - | -
T_ECOLI_1739_FE3HOXUtex | H+ [periplasm] + fe3hox-un [cytosol] -> H+ [cytosol] + fe3hox-un [periplasm] | several | - | - | -
T_ECOLI_1740_FE3HOXUtpp | H+ [periplasm] + fe3hox-un [periplasm] -> H+ [cytosol] + fe3hox-un [extracellular space] | several | - | - | -
Fe(III)hydroxamate unloaded secretion (extracellular) | H+ [periplasm] + fe3hox-un [periplasm] -> H+ [cytosol] + fe3hox-un [extracellular space] | several | - | - | -
ijo1366_T_ECOLI_1779_GALCTtex | galct-D [extracellular space] <-> galct-D [periplasm] | several | - | - | -
ijo1366_T_ECOLI_1780_GALCTt2rpp | H+ [periplasm] + galct-D [periplasm] <-> H+ [cytosol] + galct-D [cytosol] | several | - | - | -
ijo1366_T_ECOLI_1685_CYSDtex | cys-D [extracellular space] <-> D-Cysteine [periplasm] | several | - | - | -
ijo1366_T_ECOLI_1547_CYSDabcpp | H2O [cytosol] + ATP [cytosol] + D-Cysteine [periplasm] -> ADP [cytosol] + Phosphate [cytosol] + H+ [cytosol] + D-Cysteine [cytosol] | several | - | - | -
ijo1366_T_ECOLI_1828_GMPtex | gmp [extracellular space] <-> gmp [periplasm] | several | - | - | -
ijo1366_T_ECOLI_1775_GALBDtex | gal-bD [extracellular space] <-> gal-bD [periplasm] | several | - | - | -
ijo1366_T_ECOLI_1604_PE120abcpp | H2O [cytosol] + ATP [cytosol] + Phosphatidylethanolamine (didodecanoyl, n-C12:0) [cytosol] -> ADP [cytosol] + Phosphate [cytosol] + H+ [cytosol] + pe120 [periplasm] | several | - | - | -
ijo1366_T_ECOLI_1662_CO2tpp | co2 [periplasm] <-> CO2 [cytosol] | several | - | - | -
ijo1366_T_ECOLI_2070_XMPtex | xmp [extracellular space] <-> xmp [periplasm] | several | - | - | -
ijo1366_T_ECOLI_1387_12DGR181tipp | 12dgr181 [periplasm] -> 1,2-Diacyl-sn-glycerol (dioctadec-11-enoyl, n-C18:1) [cytosol] | several | - | - | -
ijo1366_T_ECOLI_1425_2AGPA161tipp | 2hdec9eg3p [periplasm] -> 2-hexadec-9-enoyl-sn-glycerol 3-phosphate [cytosol] | several | - | - | -
ijo1366_T_ECOLI_2018_PYRtex | Pyruvate [extracellular space] <-> pyr [periplasm] | several | - | - | -
ijo1366_T_ECOLI_2046_TRPtex | trp-L [extracellular space] <-> trp-L [periplasm] | several | - | - | -
ijo1366_T_ECOLI_1885_TRPt2rpp | trp-L [periplasm] + H+ [periplasm] <-> L-Tryptophan [cytosol] + H+ [cytosol] | several | - | - | -
ijo1366_T_ECOLI_2015_PSCLYStex | psclys [extracellular space] <-> psclys [periplasm] | several | - | - | -
ijo1366_T_ECOLI_1872_PSCLYSt2pp | H+ [periplasm] + psclys [periplasm] -> H+ [cytosol] + Psicoselysine [cytosol] | several | - | - | -
ijo1366_T_ECOLI_1413_2AGPG141tipp | 2agpg141 [periplasm] -> 2-Acyl-sn-glycero-3-phosphoglycerol (n-C14:1) [cytosol] | several | - | - | -
ijo1366_ECOLI_1497_AGM3Pt2pp_nottransport | H+ [periplasm] + anhgm3p [periplasm] -> H+ [cytosol] + N-Acetyl-D-glucosamine(anhydrous)N-Acetylmuramyl-tripeptide [cytosol] | several | - | - | -
ijo1366_T_ECOLI_1390_12PPDStex | 12ppd-S [extracellular space] <-> 12ppd-S [periplasm] | several | - | - | -
ijo1366_T_ECOLI_1391_12PPDStpp | 12ppd-S [periplasm] <-> 12ppd-S [cytosol] | several | - | - | -
ijo1366_T_ECOLI_2023_DSERtex | ser-D [extracellular space] <-> ser-D [periplasm] | several | - | - | -
ijo1366_T_ECOLI_1876_DSERt2pp | H+ [periplasm] + ser-D [periplasm] -> H+ [cytosol] + ser-D [cytosol] | several | - | - | -
ijo1366_T_ECOLI_1622_PGP161abcpp | H2O [cytosol] + ATP [cytosol] + Phosphatidylglycerophosphate (dihexadec-9-enoyl, n-C16:1) [cytosol] -> ADP [cytosol] + Phosphate [cytosol] + H+ [cytosol] + pgp161 [periplasm] | several | - | - | -
ijo1366_T_ECOLI_1776_GALtex | gal [extracellular space] <-> gal [periplasm] | several | - | - | -
ijo1366_T_ECOLI_1564_GALabcpp | H2O [cytosol] + ATP [cytosol] + gal [periplasm] -> ADP [cytosol] + Phosphate [cytosol] + H+ [cytosol] + gal [cytosol] | several | - | - | -
ijo1366_T_ECOLI_1777_GALt2pp | H+ [periplasm] + gal [periplasm] -> H+ [cytosol] + gal [cytosol] | several | - | - | -
ijo1366_T_ECOLI_1433_3CMPtex | 3'-CMP [extracellular space] <-> 3cmp [periplasm] | several | - | - | -
ijo1366_T_ECOLI_1655_CHLtex | chol [extracellular space] <-> chol [periplasm] | several | - | - | -
ijo1366_T_ECOLI_1528_CHLabcpp | H2O [cytosol] + ATP [cytosol] + chol [periplasm] -> ADP [cytosol] + Phosphate [cytosol] + H+ [cytosol] + chol [cytosol] | several | - | - | -
ijo1366_T_ECOLI_1656_CHLt2pp | H+ [periplasm] + chol [periplasm] -> H+ [cytosol] + chol [cytosol] | several | - | - | -
ijo1366_T_ECOLI_1927_4PEPTtex | LalaDgluMdapDala [extracellular space] <-> LalaDgluMdapDala [periplasm] | several | - | - | -
ijo1366_ECOLI_1928_4PEPTabcpp_nottransport | H2O [cytosol] + ATP [cytosol] + LalaDgluMdapDala [periplasm] -> ADP [cytosol] + Phosphate [cytosol] + H+ [cytosol] + L-alanine-D-glutamate-meso-2,6-diaminoheptanedioate-D-alanine [cytosol] | several | - | - | -
ijo1366_T_ECOLI_1453_ACGALtex | acgal [extracellular space] <-> acgal [periplasm] | several | - | - | -
ijo1366_T_ECOLI_1978_NI2tex | ni2 [extracellular space] <-> ni2 [periplasm] | several | - | - | -
ijo1366_T_ECOLI_1595_NI2uabcpp | H2O [cytosol] + ATP [cytosol] + ni2 [periplasm] -> ADP [cytosol] + Phosphate [cytosol] + H+ [cytosol] + ni2 [cytosol] | several | - | - | -
ijo1366_T_ECOLI_1594_NI2abcpp | H2O [cytosol] + ATP [cytosol] + ni2 [cytosol] -> ADP [cytosol] + Phosphate [cytosol] + H+ [cytosol] + ni2 [periplasm] | several | - | - | -
ijo1366_T_ECOLI_1979_NI2tpp | ni2 [periplasm] -> ni2 [cytosol] | several | - | - | -
ijo1366_T_ECOLI_1865_NI2t3pp | H+ [periplasm] + ni2 [cytosol] -> H+ [cytosol] + ni2 [periplasm] | several | - | - | -
ijo1366_T_ECOLI_1726_ETOHtex | etoh [extracellular space] <-> etoh [periplasm] | several | - | - | -
T_ECOLI_1727_ETOHt2rpp | H+ [periplasm] + etoh [periplasm] <-> H+ [cytosol] + etoh [cytosol] | several | - | - | -
Ethanol reversible transport via diffusion (periplasm) | etoh [periplasm] <-> etoh [cytosol] | several | - | - | -
ijo1366_T_ECOLI_1398_23CGMPtex | 23cgmp [extracellular space] <-> 23cgmp [periplasm] | several | - | - | -
ijo1366_T_ECOLI_1597_PA120abcpp | H2O [cytosol] + ATP [cytosol] + 1,2-didodecanoyl-sn-glycerol 3-phosphate [cytosol] -> ADP [cytosol] + Phosphate [cytosol] + H+ [cytosol] + pa120 [periplasm] | several | - | - | -
T_ECOLI_1115_DM_OXAM | oxam [cytosol] -> oxam [extracellular space] | several | - | - | -
ijo1366_T_ECOLI_1612_PG140abcpp | H2O [cytosol] + ATP [cytosol] + Phosphatidylglycerol (ditetradecanoyl, n-C14:0) [cytosol] -> ADP [cytosol] + Phosphate [cytosol] + H+ [cytosol] + pg140 [periplasm] | several | - | - | -
ijo1366_T_ECOLI_1458_ACMANAtex | acmana [extracellular space] <-> acmana [periplasm] | several | - | - | -
ijo1366_T_ECOLI_1459_ACMANAptspp | Phosphoenolpyruvate [cytosol] + acmana [periplasm] -> Pyruvate [cytosol] + acmanap [cytosol] | several | - | - | -
ijo1366_T_ECOLI_1419_DDGLCNtex | 2ddglcn [extracellular space] <-> 2ddglcn [periplasm] | several | - | - | -
ijo1366_T_ECOLI_1420_DDGLCNt2rpp | H+ [periplasm] + 2ddglcn [periplasm] <-> H+ [cytosol] + 2ddglcn [cytosol] | several | - | - | -
ijo1366_T_ECOLI_1773_G6Ptex | g6p [extracellular space] <-> g6p [periplasm] | several | - | - | -
ijo1366_T_ECOLI_1774_G6Pt6_2pp | 2 Phosphate [cytosol] + g6p [periplasm] -> 2 Phosphate [periplasm] + D-glucose-6-phosphate [cytosol] | several | - | - | -
ijo1366_T_ECOLI_1617_PG181abcpp | H2O [cytosol] + ATP [cytosol] + Phosphatidylglycerol (dioctadec-11-enoyl, n-C18:1) [cytosol] -> ADP [cytosol] + Phosphate [cytosol] + H+ [cytosol] + pg181 [periplasm] | several | - | - | -
ijo1366_T_ECOLI_1990_O2tex | o2 [extracellular space] <-> O2 [periplasm] | several | - | - | -
ijo1366_T_ECOLI_1682_CYANtex | cyan [extracellular space] <-> cyan [periplasm] | several | - | - | -
ijo1366_T_ECOLI_1911_HYXNtex | hxan [extracellular space] <-> hxan [periplasm] | several | - | - | -
ijo1366_T_ECOLI_1912_HYXNtpp | hxan [periplasm] <-> HYXN [cytosol] | several | - | - | -
ijo1366_T_ECOLI_1451_ACALDtex | Acetaldehyde [extracellular space] <-> acald [periplasm] | several | - | - | -
ijo1366_T_ECOLI_1452_ACALDtpp | acald [periplasm] <-> Acetaldehyde [cytosol] | several | - | - | -
ijo1366_T_ECOLI_1606_PE141abcpp | H2O [cytosol] + ATP [cytosol] + Phosphatidylethanolamine (ditetradec-7-enoyl, n-C14:1) [cytosol] -> ADP [cytosol] + Phosphate [cytosol] + H+ [cytosol] + pe141 [periplasm] | several | - | - | -
ijo1366_T_ECOLI_1683_CYNTtex | cynt [extracellular space] <-> cynt [periplasm] | several | - | - | -
ijo1366_T_ECOLI_1684_CYNTt2pp | H+ [periplasm] + cynt [periplasm] -> H+ [cytosol] + cynt [cytosol] | several | - | - | -
ijo1366_T_ECOLI_1437_HPPPNtex | 3hpppn [extracellular space] <-> 3hpppn [periplasm] | several | - | - | -
ijo1366_T_ECOLI_1438_HPPPNt2rpp | 3hpppn [periplasm] + H+ [periplasm] <-> 3-(3-hydroxy-phenyl)propionate [cytosol] + H+ [cytosol] | several | - | - | -
ijo1366_T_ECOLI_1841_HOMt2pp | H+ [periplasm] + hom-L [cytosol] -> H+ [cytosol] + hom-L [periplasm] | several | - | - | -
ijo1366_T_ECOLI_1909_HOMtex | hom-L [extracellular space] <-> hom-L [periplasm] | several | - | - | -
ijo1366_T_ECOLI_1757_FRULYStex | frulys [extracellular space] <-> frulys [periplasm] | several | - | - | -
ijo1366_T_ECOLI_1758_FRULYSt2pp | H+ [periplasm] + frulys [periplasm] -> H+ [cytosol] + Fructoselysine [cytosol] | several | - | - | -
ijo1366_T_ECOLI_1787_GALURtex | galur [extracellular space] <-> galur [periplasm] | several | - | - | -
ijo1366_T_ECOLI_1788_GALURt2rpp | H+ [periplasm] + galur [periplasm] <-> H+ [cytosol] + galur [cytosol] | several | - | - | -
ijo1366_T_ECOLI_1789_GAMtex | gam [extracellular space] <-> gam [periplasm] | several | - | - | -
ijo1366_T_ECOLI_1790_GAMptspp | Phosphoenolpyruvate [cytosol] + gam [periplasm] -> Pyruvate [cytosol] + gam6p [cytosol] | several | - | - | -
ijo1366_T_ECOLI_1804_GLCURtex | Glucuronate [extracellular space] <-> glcur [periplasm] | several | - | - | -
ijo1366_T_ECOLI_1805_GLCURt2rpp | H+ [periplasm] + glcur [periplasm] <-> H+ [cytosol] + glcur [cytosol] | several | - | - | -
ijo1366_T_ECOLI_2028_SO3tex | so3 [extracellular space] <-> so3 [periplasm] | several | - | - | -
ijo1366_T_ECOLI_1908_HIStex | his-L [extracellular space] <-> his-L [periplasm] | several | - | - | -
ijo1366_T_ECOLI_1840_HISt2rpp | H+ [periplasm] + his-L [periplasm] <-> H+ [cytosol] + L-Histidine [cytosol] | several | - | - | -
ijo1366_T_ECOLI_1573_HISabcpp | H2O [cytosol] + ATP [cytosol] + his-L [periplasm] -> ADP [cytosol] + Phosphate [cytosol] + H+ [cytosol] + L-Histidine [cytosol] | several | - | - | -
ijo1366_T_ECOLI_1626_PIuabcpp | H2O [cytosol] + ATP [cytosol] + Phosphate [periplasm] -> ADP [cytosol] + 2 Phosphate [cytosol] + H+ [cytosol] | several | - | - | -
ijo1366_T_ECOLI_1680_CU2tex | cu2 [extracellular space] <-> cu2 [periplasm] | several | - | - | -
ijo1366_T_ECOLI_1681_CU2tpp | cu2 [periplasm] -> cu2 [cytosol] | several | - | - | -
ijo1366_T_ECOLI_1546_CU2abcpp | H2O [cytosol] + ATP [cytosol] + cu2 [cytosol] -> ADP [cytosol] + Phosphate [cytosol] + H+ [cytosol] + cu2 [periplasm] | several | - | - | -
ijo1366_T_ECOLI_1811_GLYtex | gly [extracellular space] <-> gly [periplasm] | several | - | - | -
ijo1366_T_ECOLI_1812_GLYt2pp | gly [periplasm] + H+ [periplasm] -> Glycine [cytosol] + H+ [cytosol] | several | - | - | -
ijo1366_T_ECOLI_2071_XTSNtex | xtsn [extracellular space] <-> xtsn [periplasm] | several | - | - | -
ijo1366_T_ECOLI_1893_XTSNt2rpp | H+ [periplasm] + xtsn [periplasm] <-> H+ [cytosol] + xtsn [cytosol] | several | - | - | -
ijo1366_T_ECOLI_2067_VALtex | val-L [extracellular space] <-> L-Valine [periplasm] | several | - | - | -
ijo1366_T_ECOLI_1891_VALt2rpp | H+ [periplasm] + L-Valine [periplasm] <-> H+ [cytosol] + L-Valine [cytosol] | several | - | - | -
ijo1366_T_ECOLI_1639_VALabcpp | H2O [cytosol] + ATP [cytosol] + L-Valine [periplasm] -> ADP [cytosol] + Phosphate [cytosol] + H+ [cytosol] + L-Valine [cytosol] | several | - | - | -
ijo1366_T_ECOLI_1910_HXAtex | hxa [extracellular space] <-> hxa [periplasm] | several | - | - | -
ijo1366_ECOLI_1533_FACOAL60t2pp_nottransport | ATP [cytosol] + CoA [cytosol] + H+ [periplasm] + hxa [periplasm] -> PPi [cytosol] + AMP [cytosol] + H+ [cytosol] + hxcoa [cytosol] | several | - | - | -
ijo1366_T_ECOLI_1842_HEXt2rpp | H+ [periplasm] + hxa [periplasm] <-> H+ [cytosol] + hxa [cytosol] | several | - | - | -
ijo1366_T_ECOLI_1406_2AGPE141tipp | 2agpe141 [periplasm] -> 2-Acyl-sn-glycero-3-phosphoethanolamine (n-C14:1) [cytosol] | several | - | - | -
ijo1366_T_ECOLI_1625_PHEMEabcpp | H2O [cytosol] + ATP [cytosol] + Heme [cytosol] -> ADP [cytosol] + Phosphate [cytosol] + pheme [periplasm] + H+ [cytosol] | several | - | - | -
ijo1366_T_ECOLI_2005_PHEMEtiex | pheme [periplasm] -> pheme [extracellular space] | several | - | - | -
ijo1366_T_ECOLI_1400_23DAPPAtex | 23dappa [extracellular space] <-> 23dappa [periplasm] | several | - | - | -
ijo1366_T_ECOLI_1401_23DAPPAt2pp | H+ [periplasm] + 23dappa [periplasm] -> H+ [cytosol] + 2,3-Diaminopropionate [cytosol] | several | - | - | -